Cardiolipin Biosynthesis CL(i-12:0/i-12:0/i-12:0/24:0) (SMP0431416)

Organism: Mus musculus
Category: Metabolite Pathway / Metabolic

Summary:
Cardiolipin (CL) is an important component of the inner mitochondrial membrane where it constitutes about 20% of the total lipid composition. It is essential for the optimal function of numerous enzymes that are involved in mitochondrial energy metabolism (Wikipedia). Cardiolipin biosynthesis occurs mainly in the mitochondria, but there also exists an alternative synthesis route for CDP-diacylglycerol that takes place in the endoplasmic reticulum. This second route may supplement this pathway. All membrane-localized enzymes are coloured dark green in the image. First, dihydroxyacetone phosphate (or glycerone phosphate) from glycolysis is used by the cytosolic enzyme glycerol-3-phosphate dehydrogenase [NAD(+)] to synthesize sn-glycerol 3-phosphate. Second, the mitochondrial outer membrane enzyme glycerol-3-phosphate acyltransferase esterifies an acyl-group to the sn-1 position of sn-glycerol 3-phosphate to form 1-acyl-sn-glycerol 3-phosphate (lysophosphatidic acid or LPA). Third, the enzyme 1-acyl-sn-glycerol-3-phosphate acyltransferase converts LPA into phosphatidic acid (PA or 1,2-diacyl-sn-glycerol 3-phosphate) by esterifying an acyl-group to the sn-2 position of the glycerol backbone. PA is then transferred to the inner mitochondrial membrane to continue cardiolipin synthesis. Fourth, magnesium-dependent phosphatidate cytidylyltransferase catalyzes the conversion of PA into CDP-diacylglycerol. Fifth, CDP-diacylglycerol--glycerol-3-phosphate 3-phosphatidyltransferase synthesizes phosphatidylglycerophosphate (PGP). Sixth, phosphatidylglycerophosphatase and protein-tyrosine phosphatase dephosphorylates PGP to form phosphatidylglycerol (PG). Last, cardiolipin synthase catalyzes the synthesis of cardiolipin by transferring a phosphatidyl group from a second CDP-diacylglycerol to PG. It requires a divalent metal cation cofactor.

Reactions among these elements:
1. Dihydroxyacetone phosphate + NADH => Glycerol 3-phosphate + NAD; enzyme: Glycerol-3-phosphate dehydrogenase [NAD(+)], cytoplasmic (Gpd1)
2. Isododecanoyl-CoA + Glycerol 3-phosphate => Coenzyme A + LysoPA(i-12:0/0:0); enzyme: Glycerol-3-phosphate acyltransferase
3. LysoPA(i-12:0/0:0) + Isododecanoyl-CoA => PA(i-12:0/i-12:0) + Coenzyme A; enzyme: 1-Acyl-sn-glycerol-3-phosphate acyltransferase epsilon
4. Cytidine triphosphate + PA(i-12:0/i-12:0) => Pyrophosphate + CDP-DG(i-12:0/i-12:0); enzyme: Phosphatidate cytidylyltransferase 2
5. CDP-DG(i-12:0/i-12:0) + Glycerol 3-phosphate => PGP(i-12:0/i-12:0) + Cytidine monophosphate; enzyme: CDP-diacylglycerol--glycerol-3-phosphate 3-phosphatidyltransferase, mitochondrial

Proteins:
Glycerol-3-phosphate dehydrogenase [NAD(+)], cytoplasmic (Gpd1, P13707); Glycerol-3-phosphate dehydrogenase [NAD(+)], cytoplasmic (Gpd1, Q5DTS5); 1-Acyl-sn-glycerol-3-phosphate acyltransferase epsilon (Agpat5, Q9D1E8); 1-acyl-sn-glycerol-3-phosphate acyltransferase epsilon (Agpat5, Q8CGN6); Phosphatidate cytidylyltransferase 2 (Cds2, Q99L43); Phosphatidate cytidylyltransferase 2 (Cds2, Q6NSU1); CDP-diacylglycerol--glycerol-3-phosphate 3-phosphatidyltransferase, mitochondrial (Pgs1, Q8BHF7); CDP-diacylglycerol--glycerol-3-phosphate 3-phosphatidyltransferase, mitochondrial (Pgs1, Q8R4R7); Phosphatidylglycerophosphatase and protein-tyrosine phosphatase 1 (Ptpmt1, Q66GT5); Phosphatidylglycerophosphatase and protein-tyrosine phosphatase 1 (Ptpmt1, Q9D622); Glycerol-3-phosphate acyltransferase; Cardiolipin synthase

Genes in the diagram:
Gpam, Crls1

Metabolites:
CDP-DG(i-12:0/i-12:0); Coenzyme A; Cytidine monophosphate; Cytidine triphosphate; Dihydroxyacetone phosphate; Glycerol 3-phosphate; Hydrogen Ion; Isododecanoyl-CoA; LysoPA(i-12:0/0:0); NAD; NADH; PA(i-12:0/i-12:0); PG(16:0/16:0); PGP(i-12:0/i-12:0); Phosphate; Pyrophosphate; Water

References:
PMID 3027100, PMID 3755721, PMID 3015943, PMID 1721057, PMID 16682971, PMID 16141072